One subsystem of ecoli_k12 (kshitijtandon/fisabio-gapseq-workshop), a genome-scale metabolic model of an organism or community that the file does not name: 10 reactions and 15 genes.

1. L-Glutamine amidohydrolase, EC 6.3.5.5, 2.7.2.9
   H2O + L-Glutamine => NH3 + L-Glutamate  (cytosol)
   Genes: NP_414573.1 and NP_414574.1 and (NP_415018.1 or NP_415200.1 or NP_416041.1) and NP_416527.1

2. Acetyl-CoA:L-glutamate N-acetyltransferase, EC 2.3.1.1
   L-Glutamate + Acetyl-CoA => H+ + CoA + N-Acetyl-L-glutamate  (cytosol)
   Genes: NP_417295.1

3. ATP:N-acetyl-L-glutamate 5-phosphotransferase, EC 2.7.2.8
   ATP + N-Acetyl-L-glutamate <=> ADP + n-acetylglutamyl-phosphate  (cytosol)
   Genes: NP_418394.3

4. N-acetyl-L-glutamate-5-semialdehyde:NADP+ 5-oxidoreductase (phosphrylating), EC 1.2.1.38
   Phosphate + NADP + 2-Acetamido-5-oxopentanoate <=> H+ + NADPH + n-acetylglutamyl-phosphate  (cytosol)
   Genes: NP_418393.1

5. N2-Acetyl-L-ornithine:2-oxoglutarate aminotransferase, EC 2.6.1.11, 2.6.1.69
   2-Oxoglutarate + N-Acetylornithine <=> L-Glutamate + 2-Acetamido-5-oxopentanoate  (cytosol)
   Genes: NP_416262.1 or NP_417818.1

6. hydrogen-carbonate:L-glutamine amido-ligase (ADP-forming, carbamate-phosphorylating), EC 6.3.5.5, 2.7.2.9
   H2O + 2 ATP + L-Glutamine + H2CO3 => Phosphate + 2 H+ + 2 ADP + L-Glutamate + Carbamoylphosphate  (cytosol)
   Genes: NP_414573.1 and NP_414574.1

7. Carbamoyl-phosphate:L-ornithine carbamoyltransferase, EC 2.1.3.3
   Carbamoylphosphate + Ornithine <=> Phosphate + H+ + Citrulline  (cytosol)
   Genes: NP_414807.1 or NP_418675.1

8. L-Citrulline:L-aspartate ligase (AMP-forming), EC 6.3.4.5
   ATP + L-Aspartate + Citrulline => PPi + 2 H+ + AMP + L-Argininosuccinate  (cytosol)
   Genes: NP_417640.1

9. 2-(Nomega-L-arginino)succinate arginine-lyase (fumarate-forming), EC 4.3.2.1
   L-Argininosuccinate <=> Fumarate + L-Arginine  (cytosol)
   Genes: NP_418395.1

10. rxn07456, EC 6.3.5.5, 2.7.2.9
   NH3 + 2 ATP + H2CO3 => Phosphate + 2 H+ + 2 ADP + Carbamoylphosphate  (cytosol)
   Genes: NP_414573.1 and NP_414574.1

Genes: NP_414573.1, NP_414574.1, NP_415018.1, NP_415200.1, NP_416041.1, NP_416527.1, NP_417295.1, NP_418395.1, NP_414807.1, NP_418675.1, NP_417640.1, NP_416262.1, NP_417818.1, NP_418394.3, NP_418393.1

Subsystem: L-arginine biosynthesis II (acetyl cycle)